L-Ndelta-acetylornithine biosynthesis in an organism or community that the file does not name
Subsystem of Mada85 (Talon-Jost/SynCom), a genome-scale metabolic model of an organism or community that the file does not name. It holds 4 reactions and 3 genes.

1. ATP:L-glutamate 5-phosphotransferase (rxn00179_c0), EC 2.7.2.11
   ATP + L-Glutamate ⇌ ADP + L-Glutamyl 5-phosphate  (cytosol)
   Genes: gnl_DSMZ_unitig_0_quiver_consensus_1115486_1116589

2. L-glutamate-5-semialdehyde:NADP+ 5-oxidoreductase (phosphorylating) (rxn02373_c0), EC 1.2.1.41
   H+ + NADPH + L-Glutamyl 5-phosphate → Phosphate + NADP + L-Glutamate5-semialdehyde  (cytosol)
   Genes: gnl_DSMZ_unitig_0_quiver_consensus_1117654_1118748

3. (S)-4-Amino-5-oxopentanoate:NADP+ 5-oxidoreductase (rxn02990_c0), EC 1.2.1.41
   NADPH + L-Glutamyl 1-phosphate → Phosphate + NADP + L-Glutamate1-semialdehyde  (cytosol)
   Genes: gnl_DSMZ_unitig_0_quiver_consensus_1117654_1118748

4. L-erythro-4-Hydroxyglutamate:NAD+ oxidoreductase (rxn03424_c0), EC 1.2.1.88, 1.5.1.12
   2 H+ + NADH + 4-Hydroxy-L-glutamate ⇌ H2O + NAD + L-4-Hydroxyglutamatesemialdehyde  (cytosol)
   Genes: gnl_DSMZ_unitig_0_quiver_consensus_950074_948815